Glycine, serine and threonine metabolism in Flavobacterium johnsoniae (strain ATCC 17061 / DSM 2064 / UW101)
Subsystem of Path2Models BMID000000140637, a genome-scale metabolic model of Flavobacterium johnsoniae (strain ATCC 17061 / DSM 2064 / UW101). It holds 29 reactions and 54 genes.
The model assigns no subsystems; reactions are grouped by the KEGG pathway of their KEGG reaction, so a group may be only a fragment of its pathway. Arrows are two-way because the pipeline did not curate directions.

reaction | equation | compartment | EC | gene rule | PMID
L-serine hydro-lyase (adding homocysteine; L-cystathionine-forming) | H2O + L-cystathionine dizwitterion <=> homocysteine zwitterion + L-serine | intracellular | 4.2.1.22 | FJOH_RS10010 [Fjoh_1927] or MetaCyc_GIXN_4729_MONOMER | -
Trimethylaminoacetate:L-homosysteine S-methyltransferase | homocysteine zwitterion + betaine <=> N,N-dimethylglycine zwitterion + L-methionine zwitterion | intracellular | 2.1.1.5 | FJOH_RS07835 [Fjoh_1508] or metH [Fjoh_1510] or metE [Fjoh_1519] or FJOH_RS19885 [Fjoh_3839] | -
O-phospho-L-serine phosphohydrolase | H2O + O-phospho-L-serine <=> L-serine + phosphate | intracellular | 3.1.3.2, 3.1.3.26, 3.1.3.3, 3.1.3.8 | serB [Fjoh_1712] or MetaCyc_GIXN_1745_MONOMER | -
5,10-Methylenetetrahydrofolate:glycine hydroxymethyltransferase | (6R)-5,10-methylenetetrahydrofolate + H2O + glycine <=> L-serine + (6S)-5,6,7,8-tetrahydrofolate | intracellular | 2.1.2.1 | glyA [Fjoh_3410] or gcvT [Fjoh_2562] or gcvT [Fjoh_4451] or MetaCyc_GIXN_3476_MONOMER | -
L-serine ammonia-lyase | NH4(+) + pyruvate <=> L-serine | intracellular | 4.2.1.13, 4.3.1.15, 4.3.1.17, 4.3.1.19 | FJOH_RS24315 [Fjoh_4709] or ilvA [Fjoh_1906] or MetaCyc_GIXN_4785_MONOMER | -
CDP-diacylglycerol:L-serine 3-phosphatidyltransferase | H(+) + CMP + 3-sn-phosphatidyl-L-serine <=> a CDP-diacylglycerol + L-serine | intracellular | 2.7.8.8 | FJOH_RS01535 [Fjoh_0287] | -
L-serine hydro-lyase [adding 1-C-(indol-3-yl)glycerol 3-phosphate; L-tryptophan and glyceraldehyde-3-phosphate-forming] | H2O + D-glyceraldehyde 3-phosphate + L-tryptophan zwitterion <=> L-serine + (1S,2R)-1-C-(indol-3-yl)glycerol 3-phosphate(2-) | intracellular | 4.2.1.20 | trpB [Fjoh_4896] or trpA [Fjoh_4899] or MetaCyc_GIXN_4975_MONOMER or MetaCyc_GIXN_4978_MONOMER | -
L-serine hydro-lyase (adding hydrogen sulfide, L-cysteine-forming) | H2O + L-cysteine zwitterion <=> H(+) + L-serine + hydrogen sulfide | intracellular | 4.2.1.22, 4.4.1.1 | FJOH_RS10010 [Fjoh_1927] | -
L-Serine:glyoxylate aminotransferase | L-serine + glyoxylate <=> glycine + 3-hydroxypyruvate | intracellular | 2.6.1.45 | glyA [Fjoh_3410] | -
L-Allothreonine acetaldehyde-lyase | glycine + acetaldehyde <=> L-allothreonine zwitterion | intracellular | 4.1.2.48, 4.1.2.49, 4.1.2.5 | FJOH_RS13255 [Fjoh_2554] | -
L-threonine acetaldehyde-lyase (glycine-forming) | glycine + acetaldehyde <=> L-threonine zwitterion | intracellular | 4.1.2.48, 4.1.2.5 | FJOH_RS13255 [Fjoh_2554] or MetaCyc_GIXN_2611_MONOMER | -
L-threonine ammonia-lyase (2-oxobutanoate-forming) | NH4(+) + 2-oxobutanoate <=> L-threonine zwitterion | intracellular | 4.3.1.19 | ilvA [Fjoh_1906] or MetaCyc_GIXN_1947_MONOMER | -
O-phospho-L-homoserine phosphate-lyase (adding water;L-threonine-forming) | O-phosphonato-L-homoserine(2-) + H2O <=> L-threonine zwitterion + phosphate | intracellular | 4.2.3.1, 4.2.99.2 | thrC [Fjoh_2573] or MetaCyc_GIXN_2630_MONOMER | -
L-threonine:NAD+ oxidoreductase | 2 H(+) + NADH(2-) + L-2-amino-3-oxobutanoate <=> L-threonine zwitterion + NAD(+) | intracellular | 1.1.1.103 | MetaCyc_GIXN_1225_MONOMER | -
3-Phospho-D-glycerate:NAD+ 2-oxidoreductase | H(+) + NADH(2-) + 3-phospho-hydroxypyruvate <=> 3-phospho-D-glycerate + NAD(+) | intracellular | 1.1.1.95 | FJOH_RS04380 [Fjoh_0839] or FJOH_RS12780 [Fjoh_2461] or MetaCyc_GIXN_2518_MONOMER | -
2-Phospho-D-glycerate 2,3-phosphomutase | 3-phospho-D-glycerate <=> 2-phospho-D-glycerate | intracellular | 5.4.2.1, 5.4.2.4 | gpmI [Fjoh_1764] or MetaCyc_GIXN_99_MONOMER or MetaCyc_GIXN_1799_MONOMER | -
L-Homoserine:NAD+ oxidoreductase | H(+) + NADH(2-) + L-aspartate 4-semialdehyde <=> L-homoserine zwitterion + NAD(+) | intracellular | 1.1.1.3 | FJOH_RS07750 [Fjoh_1492] or thrA [Fjoh_1494] or thrA [Fjoh_2575] | -
ATP:L-homoserine O-phosphotransferase | H(+) + O-phosphonato-L-homoserine(2-) + ADP <=> ATP + L-homoserine zwitterion | intracellular | 2.7.1.39 | FJOH_RS13355 [Fjoh_2574] or MetaCyc_GIXN_2631_MONOMER | -
L-homoserine:NADP+ oxidoreductase | H(+) + L-aspartate 4-semialdehyde + NADPH <=> L-homoserine zwitterion + NADP(+) | intracellular | 1.1.1.3 | FJOH_RS07750 [Fjoh_1492] or thrA [Fjoh_1494] or thrA [Fjoh_2575] or MetaCyc_GIXN_1522_MONOMER or MetaCyc_GIXN_1524_MONOMER or MetaCyc_GIXN_2632_MONOMER | -
L-Aspartate-4-semialdehyde:NADP+ oxidoreductase (phosphorylating) | H(+) + 4-phosphonato-L-aspartic acid(2-) + NADPH <=> L-aspartate 4-semialdehyde + NADP(+) + phosphate | intracellular | 1.2.1.11 | FJOH_RS06855 [Fjoh_1320] or MetaCyc_GIXN_1346_MONOMER | -
dihydrolipoylprotein:NAD+ oxidoreductase | H(+) + NADH(2-) + lipoylprotein <=> dihydrolipoylprotein + NAD(+) | intracellular | 1.8.1.4 | lpdA [Fjoh_2133] or lpdA [Fjoh_4676] | -
S-aminomethyldihydrolipoylprotein:(6S)-tetrahydrofolate aminomethyltransferase (ammonia-forming) | NH4(+) + dihydrolipoylprotein + (6R)-5,10-methylenetetrahydrofolate <=> (6S)-5,6,7,8-tetrahydrofolate + S(8)-aminomethyldihydrolipoylprotein | intracellular | 2.1.2.10 | gcvT [Fjoh_2562] or gcvT [Fjoh_4451] or glyA [Fjoh_3410] | -
glycine:lipoylprotein oxidoreductase (decarboxylating and acceptor-aminomethylating) | CO(2) + S(8)-aminomethyldihydrolipoylprotein <=> glycine + lipoylprotein | intracellular | 1.4.4.2 | gcvP [Fjoh_0445] | -
Acetyl-CoA:glycine C-acetyltransferase | H(+) + CoA + L-2-amino-3-oxobutanoate <=> acetyl-CoA(4-) + glycine | intracellular | 2.3.1.29, 2.3.1.37 | kbl [Fjoh_0698] or FJOH_RS12570 [Fjoh_2419] or MetaCyc_GIXN_719_MONOMER | -
L-cystathionine cysteine-lyase (deaminating; 2-oxobutanoate-forming) | H2O + L-cystathionine dizwitterion <=> NH4(+) + 2-oxobutanoate + L-cysteine zwitterion | intracellular | 4.4.1.1 | FJOH_RS03725 [Fjoh_0710] or MetaCyc_GIXN_731_MONOMER or MetaCyc_GIXN_1526_MONOMER | -
aminoacetone:oxygen oxidoreductase(deaminating) | NH4(+) + hydrogen peroxide + methylglyoxal <=> ammonioacetone + H2O + dioxygen | intracellular | 1.4.3.21, 1.4.3.4 | FJOH_RS19865 [Fjoh_3835] | -
ATP:L-aspartate 4-phosphotransferase | ATP + L-aspartate(1-) <=> 4-phosphonato-L-aspartic acid(2-) + ADP | intracellular | 2.7.2.4 | FJOH_RS02825 [Fjoh_0535] or thrA [Fjoh_1494] or thrA [Fjoh_2575] or MetaCyc_GIXN_554_MONOMER | -
3-Phosphoserine:2-oxoglutarate aminotransferase | 2-oxoglutarate + O-phospho-L-serine <=> 3-phospho-hydroxypyruvate + L-glutamate | intracellular | 2.6.1.52 | serC [Fjoh_2462] or MetaCyc_GIXN_2519_MONOMER | -
L-2,4-diaminobutanoate carboxy-lyase | H(+) + L-2,4-diazaniumylbutyrate <=> CO(2) + propane-1,3-diamine | intracellular | 4.1.1.86 | FJOH_RS16450 [Fjoh_3171] | -